Nitrogen cycle - Massilia oculi
KEGG pathway mtim01310
Organism: Massilia oculi (Prokaryotes > Bacteria > Betaproteobacteria > Massilia)
Projected from a reference pathway through KEGG orthologs, so not all of it need apply to this organism.
Class: Pathway map

## Assimilatory nitrate reduction, nitrate => ammonia (module M00531, partly present)
(1) Nitrate => Nitrite. Nitrite + Acceptor + H2O <=> Nitrate + Reduced acceptor (R00798, EC 1.7.99.-). Catalysed by assimilatory nitrate reductase catalytic subunit: DIR46_08430.
(2) Nitrite => Ammonia. Ammonia + 3 NAD+ + 2 H2O <=> Nitrite + 3 NADH + 3 H+ (R00787, EC 1.7.1.15, 1.7.1.4). Catalysed by nitrite reductase (NADH) large subunit: DIR46_08445; nitrite reductase (NADH) small subunit: nirD (DIR46_08440); nitrite reductase [NAD(P)H] large subunit: DIR46_08435. Alternatively: Ammonia + 3 NADP+ + 2 H2O <=> Nitrite + 3 NADPH + 3 H+ (R00789, EC 1.7.1.4). Catalysed by nitrite reductase [NAD(P)H] large subunit: DIR46_08435.
